Pseudomonas putida KT2440_GCF_000007565.2.seed (wupeng1998/PEAR): Nicotinate and nicotinamide metabolism
Organism: Pseudomonas putida KT2440
15 reactions and 19 genes.
The model file names no subsystems; reactions are grouped by the subsystem or pathway that their identifiers have in BiGG, VMH, KEGG or MetaCyc, so a group may be only a fragment of its pathway.

- H2O + NAD => AMP + 2 H+ + Nicotinamide ribonucleotide in the cytosol. NAD+ phosphohydrolase (EC 3.6.1.22, 3.6.1.9), encoded by WP_010954827.1.
- H2O + Nicotinamide ribonucleotide => Phosphate + N-Ribosylnicotinamide in the cytosol. Nicotinamide ribonucleotide phosphohydrolase (EC 3.1.3.5), encoded by WP_010952521.1 or WP_010953461.1 or WP_010952690.1.
- ATP + N-Ribosylnicotinamide => ADP + H+ + Nicotinamide ribonucleotide in the cytosol. ATP:N-ribosylnicotinamide 5'-phosphotransferase (EC 2.7.1.22), encoded by WP_010953765.1.
- H2O + Nicotinamide ribonucleotide <=> NH3 + Nicotinate ribonucleotide in the cytosol. Nicotinamide-D-ribonucleotide amidohydrolase (EC 3.5.1.42), encoded by WP_010952695.1 or WP_010954177.1.
- H2O + Nicotinate ribonucleotide => Phosphate + Nicotinate D-ribonucleoside in the cytosol. Nicotinate D-ribonucleotide phosphohydrolase (EC 3.1.3.5), encoded by WP_010952521.1 or WP_010953461.1 or WP_010952690.1 or WP_010955738.1 or WP_010952690.1.
- ATP + Nicotinate ribonucleotide <=> PPi + Deamido-NAD in the cytosol. ATP:nicotinamide-nucleotide adenylyltransferase (EC 2.7.7.1, 2.7.7.18), encoded by WP_010955423.1.
- ATP + NH3 + Deamido-NAD => NAD + PPi + AMP + 2 H+ in the cytosol. deamido-NAD+:ammonia ligase (AMP-forming) (EC 6.3.1.5, 6.3.5.1), encoded by WP_010955469.1.
- PPi + Nicotinate ribonucleotide <=> PRPP + Niacin in the cytosol. Nicotinate D-ribonucleotide:diphosphate phosphoribosyltransferase (EC 2.4.2.11), encoded by WP_049586710.1.
- H+ + PRPP + Quinolinate => CO2 + PPi + Nicotinate ribonucleotide in the cytosol. Nicotinate-nucleotide:pyrophosphate phosphoribosyltransferase (carboxylating) (EC 2.4.2.19), encoded by WP_010952023.1.
- H2O + ATP + PRPP + Niacin => ADP + Phosphate + PPi + H+ + Nicotinate ribonucleotide in the cytosol. nicotinic acid mononucleotide pyrophosphorylase (EC 2.4.2.11, 6.3.4.21), encoded by WP_049586710.1.
- ATP + Nicotinamide ribonucleotide => NAD + PPi in the cytosol. ATP:nicotinamide-nucleotide adenylyltransferase (EC 2.7.7.1, 2.7.7.18), encoded by WP_010955423.1.
- NAD + NADPH <=> NADH + NADP in the cytosol. NADPH:NAD+ oxidoreductase (B-specific) (EC 1.6.1.1, 1.6.1.2, 1.6.1.3), encoded by WP_003252919.1 or WP_010953139.1 or WP_020191551.1 or WP_003252914.1.
- ATP + NAD => NADP + ADP + H+ in the cytosol. ATP:NAD+ 2'-phosphotransferase (EC 2.7.1.23), encoded by WP_003247220.1.
- O2 + L-Aspartate => H2O2 + H+ + Iminoaspartate in the cytosol. L-aspartate:oxygen oxidoreductase (EC 1.4.3.16), encoded by WP_010952532.1.
- Glycerone-phosphate + Iminoaspartate => 2 H2O + Phosphate + Quinolinate in the cytosol. glycerone phosphate:iminosuccinate alkyltransferase (cyclizing) (EC 2.5.1.72), encoded by WP_003254747.1.

Genes: WP_003254747.1, WP_010952521.1, WP_010953461.1, WP_010952690.1, WP_010955738.1, WP_010952695.1, WP_010954177.1, WP_010952023.1, WP_010955423.1, WP_049586710.1, WP_010954827.1, WP_003252919.1, WP_010953139.1, WP_020191551.1, WP_003252914.1, WP_010953765.1, WP_003247220.1, WP_010952532.1, WP_010955469.1